AGORA2 Streptococcus mutans U138: Arginine and proline metabolism
Organism: Streptococcus mutans U138
22 reactions and 27 genes.

1. acetylornithine transaminase (ACOTA), EC 2.6.1.11
   N(2)-acetyl-L-ornithine + 2-Oxoglutarate ⇌ 2-acetamido-5-oxopentanoate + L-glutamate  (cytosol)
   Genes: WP_002282676.1 or SMU60_RS02770

2. glutamate 5-kinase (GLU5K), EC 2.7.2.11
   ATP + L-glutamate → ADP + L-Glutamate 5-phosphate  (cytosol)
   Genes: WP_002262085.1 or SMU60_RS03170

3. Glutamate-5-semialdehyde dehydrogenase, reversible (G5SDr), EC 1.2.1.41
   L-Glutamate 5-phosphate + proton + Nicotinamide adenine dinucleotide phosphate - reduced ⇌ L-Glutamate 5-semialdehyde + Nicotinamide adenine dinucleotide phosphate + hydrogenphosphate  (cytosol)
   Genes: SMU60_RS03165

4. ornithine transacetylase (ORNTAC), EC 2.3.1.35
   N(2)-acetyl-L-ornithine + L-glutamate ⇌ N-acetyl-L-glutamate(2-) + Ornithine  (cytosol)
   Genes: SMU60_RS02760

5. acetylglutamate kinase (ACGK), EC 2.7.2.8
   N-acetyl-L-glutamate(2-) + ATP → N-acetyl-L-gamma-glutamyl phosphate(3-) + ADP  (cytosol)
   Genes: (WP_002282677.1 or SMU60_RS02765) or (SMU60_RS02765 or WP_002282677.1)

6. L-Arginine:glycine amidinotransferase (ARGAMDTR)
   4-Aminobutanoate + L-arginine ⇌ 4-Guanidinobutanoate + Ornithine  (cytosol)
   Genes: SMU60_RS01010

7. Adenosylmethionine Decarboxylase (ADMDC), EC 4.1.1.50
   S-Adenosyl-L-methionine + proton → S-Adenosylmethioninamine + Carbon dioxide  (cytosol)

8. Agmantine deiminase (AGMD), EC 3.5.3.12
   agmatinium(2+) + Water → N-Carbamoylputrescine + Ammonium  (cytosol)
   Genes: SMU60_RS04455 or WP_002262731.1

9. amidase (AMID), EC 3.5.1.4
   4-Guanidinobutanamide + Water → 4-Guanidinobutanoate + Ammonium  (cytosol)
   Genes: SMU60_RS09115

10. amidase (AMID2), EC 3.5.1.4
   Water + 2-Phenylacetamide → Ammonium + phenylacetate  (cytosol)
   Genes: SMU60_RS09115

11. amidase (AMID4), EC 3.5.1.4
   Acetamide + Water → Acetate + Ammonium  (cytosol)
   Genes: SMU60_RS09115

12. amidase (AMID5), EC 3.5.1.4
   Acrylamide + Water → acrylate + Ammonium  (cytosol)
   Genes: SMU60_RS09115

13. Carbamate kinase (CBMKr), EC 2.7.2.2
   ATP + Carbon dioxide + Ammonium ⇌ ADP + Carbamoyl phosphate + 2 proton  (cytosol)
   Genes: SMU60_RS04460 or arcC [WP_002262730.1]

14. N-acetylornithine carbamoyltransferase (ACOCT), EC 2.1.3.9
   N(2)-acetyl-L-ornithine + Carbamoyl phosphate → N-Acetyl-L-citrulline + hydrogenphosphate  (cytosol)
   Genes: WP_002263527.1 or SMU60_RS04735

15. L-Erythro-4-Hydroxyglutamate:2-Oxoglutarate Aminotransferase (EHGLAT), EC 2.6.1.1
   2-Oxoglutarate + erythro-4-hydroxy-L-glutamate(1-) → 4-hydroxy-2-oxoglutarate(2-) + L-glutamate  (cytosol)
   Genes: WP_002282861.1 or SMU60_RS03065 or SMU60_RS02645 or SMU60_RS01880

16. gamma-glutamyl-gamma aminobutyric acid dehydrogenase (GGGABADr), EC 1.2.1.-
   gamma-glutamyl-gamma-butyraldehyde + Water + Nicotinamide adenine dinucleotide phosphate ⇌ gamma-glutamyl-gamma aminobutyric acid + 2 proton + Nicotinamide adenine dinucleotide phosphate - reduced  (cytosol)
   Genes: I6L88_RS04405 [WP_002263802.1] or SMU60_RS06705

17. Gamma-glutamyl-gamma aminobutyric acid dehydrogenase, NAD (GGGABARr), EC 1.2.1.-
   gamma-glutamyl-gamma-butyraldehyde + Water + Nicotinamide adenine dinucleotide ⇌ gamma-glutamyl-gamma aminobutyric acid + 2 proton + Nicotinamide adenine dinucleotide - reduced  (cytosol)
   Genes: SMU60_RS06705 or I6L88_RS04405 [WP_002263802.1]

18. methylthioadenosine nucleosidase (MTAN), EC 3.2.2.16
   5-Methylthioadenosine + Water → 5-Methylthio-D-ribose + Adenine  (cytosol)
   Genes: SMU60_RS05185 and SMU60_RS05185

19. L-ProlineNADP+ 5-oxidoreductase (P5CRyr), EC 1.5.1.2
   Nicotinamide adenine dinucleotide phosphate + L-proline ⇌ 1-Pyrroline-5-carboxylate + 2 proton + Nicotinamide adenine dinucleotide phosphate - reduced  (cytosol)
   Genes: SMU60_RS01475 or proC [WP_002267840.1]

20. L-ProlineNAD+ 5-Oxidoreductase (PRO1x), EC 1.5.1.2, 1.5.99.8
   Nicotinamide adenine dinucleotide + L-proline → 1-Pyrroline-5-carboxylate + 2 proton + Nicotinamide adenine dinucleotide - reduced  (cytosol)
   Genes: proC [WP_002267840.1] or SMU60_RS01475

21. Spermidine:putrescine 4-aminobutyltransferase (PSCNABT)
   Putrescine + Spermidine ⇌ trimethylenediaminium + Homospermidine  (cytosol)
   Genes: SMU60_RS04270 or WP_002265957.1

22. Putrescine:putrescine 4-aminobutyltransferase (ammonia-forming) (PTRCABT)
   2 Putrescine ⇌ Homospermidine + Ammonium  (cytosol)
   Genes: SMU60_RS04270 or WP_002265957.1

Genes: WP_002282677.1, SMU60_RS02765, WP_002263527.1, SMU60_RS04735, WP_002282676.1, SMU60_RS02770, SMU60_RS04455, WP_002262731.1, SMU60_RS09115, SMU60_RS01010, SMU60_RS04460, arcC, WP_002282861.1, SMU60_RS03065, SMU60_RS02645, SMU60_RS01880, SMU60_RS03165, I6L88_RS04405, SMU60_RS06705, WP_002262085.1, SMU60_RS03170, SMU60_RS05185, SMU60_RS02760, SMU60_RS01475, proC, SMU60_RS04270, WP_002265957.1